PHAs Metabolism in an organism or community that the file does not name
Subsystem of SRR9220777.asm1 (Gibbons-Lab/2021_microbiome_course_data), a genome-scale metabolic model of an organism or community that the file does not name. It holds 74 reactions and 2 genes.
The model file names no subsystems; reactions are grouped by the subsystem or pathway that their identifiers have in BiGG, VMH, KEGG or MetaCyc, so a group may be only a fragment of its pathway.

1. 3 hydroxyacyl Coa dehydratase   3R  3 hydroxypentanoyl CoA (RECOAH8)
   3 Hydroxpypentoyl CoA <-> H2O + Pent-2-enoyl-CoA  (cytosol)

2. R hydroxy acyl CoA thioesterase  C50 (RHACOAE50)
   3 Hydroxpypentoyl CoA + H2O -> 3 Hydroxypentanoic acid + CoA + H+  (cytosol)
   Genes: k141_21_47

3. 3R  3 Hydroxyacyl CoANADP oxidoreductase (RHACOAR100), EC 1.1.1.36
   3-Oxodecanoyl-CoA + H+ + NADPH <-> (R)-Hydroxydecanoyl-CoA + NADP+  (cytosol)
   Genes: k141_15_217

4. R hydroxy acyl CoA thioesterase  C100 (RHACOAE100)
   (R)-Hydroxydecanoyl-CoA + H2O -> 3 hydroxydecanoic acid + CoA + H+  (cytosol)
   Genes: k141_21_47

5. R  Hydroxyacyl CoANADP oxidoreductase (RHACOAR120)
   3-Oxododecanoyl-CoA + H+ + NADPH <-> (R)-3-Hydroxydodecanoyl-CoA + NADP+  (cytosol)
   Genes: k141_15_217

6. 3 hydroxyacyl Coa dehydratase   3R  3 hydroxydodecanoyl CoA (RECOAH5)
   (R)-3-Hydroxydodecanoyl-CoA <-> Trans-Dodec-2-enoyl-CoA + H2O  (cytosol)

7. R hydroxy acyl CoA thioesterase  C120 (RHACOAE120)
   (R)-3-Hydroxydodecanoyl-CoA + H2O -> 3 Hydroxydodecanoic acid + CoA + H+  (cytosol)
   Genes: k141_21_47

8. R 3 Hydroxyacid Acyl CoA Synthetase  C120 (ACSPHAC120)
   3 Hydroxydodecanoic acid + ATP + CoA -> (R)-3-Hydroxydodecanoyl-CoA + AMP + Diphosphate  (cytosol)

9. R  Hydroxyacyl CoANADP oxidoreductase (RHACOAR121d5)
   3 oxo 5Z dodedecenyl CoA + H+ + NADPH <-> (R)-Hydroxydodecanoyl-5-en-CoA + NADP+  (cytosol)
   Genes: k141_15_217

10. R hydroxy acyl CoA thioesterase  C121 (RHACOAE121)
   (R)-Hydroxydodecanoyl-5-en-CoA + H2O -> 3 Hydroxydodecanoic 5 en acid + CoA + H+  (cytosol)
   Genes: k141_21_47

11. R  Hydroxyacyl CoANADP oxidoreductase (RHACOAR121d6)
   3 oxo 6Z dodedecenyl CoA + H+ + NADPH <-> 3 hydroxy 6Z dodedecenyl CoA + NADP+  (cytosol)
   Genes: k141_15_217

12. R hydroxy acyl CoA thioesterase  C121d6 (RHACOAE121d6)
   3 hydroxy 6Z dodedecenyl CoA + H2O -> 3 Hydroxydodecanoic 6 en acid + CoA + H+  (cytosol)
   Genes: k141_21_47

13. R 3 Hydroxyacid Acyl CoA Synthetase  C121d6 (ACSPHAC121d6)
   3 Hydroxydodecanoic 6 en acid + ATP + CoA -> 3 hydroxy 6Z dodedecenyl CoA + AMP + Diphosphate  (cytosol)

14. 3R  3 Hydroxyacyl CoANADP oxidoreductase (RHACOAR140), EC 1.1.1.36
   3-Oxotetradecanoyl-CoA + H+ + NADPH <-> (R)-3-hydroxytetradecanoyl-coa + NADP+  (cytosol)
   Genes: k141_15_217

15. 3 hydroxyacyl Coa dehydratase   3R  3 hydroxytetradecanoyl CoA (RECOAH6)
   (R)-3-hydroxytetradecanoyl-coa <-> H2O + Trans-Tetradec-2-enoyl-CoA  (cytosol)

16. R hydroxy acyl CoA thioesterase  C140 (RHACOAE140)
   (R)-3-hydroxytetradecanoyl-coa + H2O -> 3 Hydroxytetradecanoic acid + CoA + H+  (cytosol)
   Genes: k141_21_47

17. R 3 Hydroxyacid Acyl CoA Synthetase  C140 (ACSPHAC140)
   3 Hydroxytetradecanoic acid + ATP + CoA -> (R)-3-hydroxytetradecanoyl-coa + AMP + Diphosphate  (cytosol)

18. R  Hydroxyacyl CoANADP oxidoreductase (RHACOAR141d5)
   3 oxo 5Z tetradecenyl CoA + H+ + NADPH <-> 3 hydroxy 5Z tetradecenyl CoA + NADP+  (cytosol)
   Genes: k141_15_217

19. R hydroxy acyl CoA thioesterase  C141 (RHACOAE141d5)
   3 hydroxy 5Z tetradecenyl CoA + H2O -> 3 hydroxy 5Z tetradecenic acid + CoA + H+  (cytosol)
   Genes: k141_21_47

20. R 3 Hydroxyacid Acyl CoA Synthetase  C141 (ACSPHAC141d5)
   3 hydroxy 5Z tetradecenic acid + ATP + CoA -> 3 hydroxy 5Z tetradecenyl CoA + AMP + Diphosphate  (cytosol)

21. R  Hydroxyacyl CoANADP oxidoreductase (RHACOAR141d7)
   3 oxo 7Z tetradecenyl CoA + H+ + NADPH <-> (R)-3-hydroxy-cis-myristol-7-eoyl-CoA + NADP+  (cytosol)
   Genes: k141_15_217

22. 3 hydroxyacyl Coa dehydratase   3R  3 hydroxy  7Z  tetradecenyl CoA (RECOAH21)
   (R)-3-hydroxy-cis-myristol-7-eoyl-CoA <-> H2O + Trans cis tetradeca 2 7 dienoyl CoA  (cytosol)

23. R hydroxy acyl CoA thioesterase  C141 (RHACOAE141)
   (R)-3-hydroxy-cis-myristol-7-eoyl-CoA + H2O -> 3 hydroxy cis myristol 7 en + CoA + H+  (cytosol)
   Genes: k141_21_47

24. R 3 Hydroxyacid Acyl CoA Synthetase  C141 (ACSPHAC141)
   3 hydroxy cis myristol 7 en + ATP + CoA -> (R)-3-hydroxy-cis-myristol-7-eoyl-CoA + AMP + Diphosphate  (cytosol)

25. R  Hydroxyacyl CoANADP oxidoreductase (RHACOAR142)
   3 oxo 5Z 8Z tetradec dienyl CoA + H+ + NADPH <-> 3 hydroxy 5Z 8Z tetradecedienyl CoA + NADP+  (cytosol)
   Genes: k141_15_217

26. 3 hydroxyacyl Coa dehydratase   3R  3 hydroxy 5Z 8Z  tetradecedienyl CoA (RECOAH24)
   3 hydroxy 5Z 8Z tetradecedienyl CoA <-> H2O + Trans cis cis tetradec 2 5 8 trienoyl CoA  (cytosol)

27. R hydroxy acyl CoA thioesterase  C142 (RHACOAE142)
   3 hydroxy 5Z 8Z tetradecedienyl CoA + H2O -> 3 hydroxy 5Z 8Z tetradecedienic acid + CoA + H+  (cytosol)
   Genes: k141_21_47

28. R 3 Hydroxyacid Acyl CoA Synthetase  C142 (ACSPHAC142)
   3 hydroxy 5Z 8Z tetradecedienic acid + ATP + CoA -> 3 hydroxy 5Z 8Z tetradecedienyl CoA + AMP + Diphosphate  (cytosol)

29. 3R  3 Hydroxyacyl CoANADP oxidoreductase (RHACOAR60), EC 1.1.1.36
   3-Oxohexanoyl-CoA + H+ + NADPH <-> (R)-Hydroxyhexanoyl-CoA + NADP+  (cytosol)
   Genes: k141_15_217

30. R hydroxy acyl CoA thioesterase  C60 (RHACOAE60)
   (R)-Hydroxyhexanoyl-CoA + H2O -> 3 hydroxyhexanoic acid + CoA + H+  (cytosol)
   Genes: k141_21_47

31. 3R  3 Hydroxyacyl CoANADP oxidoreductase (RHACOAR70)
   3 oxoheptanoyl CoA + H+ + NADPH <-> 3 Hydroxyheptanoyl CoA + NADP+  (cytosol)
   Genes: k141_15_217

32. 3 hydroxyacyl Coa dehydratase   3R  3 hydroxyheptanoyl CoA (RECOAH9)
   3 Hydroxyheptanoyl CoA <-> H2O + Hep 2 enoyl CoA  (cytosol)

33. R hydroxy acyl CoA thioesterase  C70 (RHACOAE70)
   3 Hydroxyheptanoyl CoA + H2O -> 3 hydroxyheptanoic acid + CoA + H+  (cytosol)
   Genes: k141_21_47

34. R 3 Hydroxyacid Acyl CoA Synthetase  C70 (ACSPHAC70)
   3 hydroxyheptanoic acid + ATP + CoA -> 3 Hydroxyheptanoyl CoA + AMP + Diphosphate  (cytosol)

35. 3R  3 Hydroxyacyl CoANADP oxidoreductase (RHACOAR80), EC 1.1.1.36
   3-Oxooctanoyl-CoA + H+ + NADPH <-> (R)-Hydroxyoctanoyl-CoA + NADP+  (cytosol)
   Genes: k141_15_217

36. R hydroxy acyl CoA thioesterase  C80 (RHACOAE80)
   (R)-Hydroxyoctanoyl-CoA + H2O -> 3 hydroxyoctanoic acid + CoA + H+  (cytosol)
   Genes: k141_21_47

37. 3R  3 Hydroxyacyl CoANADP oxidoreductase (RHACOAR90)
   3 Oxononanoyl CoA + H+ + NADPH <-> 3 Hydroxynonanoyl CoA + NADP+  (cytosol)
   Genes: k141_15_217

38. R hydroxy acyl CoA thioesterase  C90 (RHACOAE90)
   3 Hydroxynonanoyl CoA + H2O -> 3 hydroxynonanoic acid + CoA + H+  (cytosol)
   Genes: k141_21_47

39. R 3 Hydroxyacid Acyl CoA Synthetase  C90 (ACSPHAC90)
   3 hydroxynonanoic acid + ATP + CoA -> 3 Hydroxynonanoyl CoA + AMP + Diphosphate  (cytosol)

40. R  Hydroxyacyl CoANADP oxidoreductase (RHACOARP100)
   3 Oxophenyldecanoyl CoA + H+ + NADPH <-> 3 Hydroxyphenyldecanoyl CoA + NADP+  (cytosol)
   Genes: k141_15_217

41. R hydroxy phenyl acyl CoA thioesterase  Phenyl C100 (RHACOAEP100)
   3 Hydroxyphenyldecanoyl CoA + H2O -> 3 Hydroxy 10 phenyldecanoic acid + CoA + H+  (cytosol)
   Genes: k141_21_47

42. R 3 Hydroxyacid Acyl CoA Synthetase  Phenyl C100 (ACSPHACP100)
   3 Hydroxy 10 phenyldecanoic acid + ATP + CoA -> 3 Hydroxyphenyldecanoyl CoA + AMP + Diphosphate  (cytosol)

43. R  Hydroxyacyl CoANADP oxidoreductase (RHACOARP40)
   3 Oxophenylbutanoyl CoA + H+ + NADPH <-> 3 Hydroxyphenylbutanoyl CoA + NADP+  (cytosol)
   Genes: k141_15_217

44. 3 hydroxyacyl Coa dehydratase   3R  3 hydroxyphenylbutanoyl CoA (RECOAH17)
   3 Hydroxyphenylbutanoyl CoA <-> H2O + 4 Phenyl but 2 enoyl CoA  (cytosol)

45. R hydroxy phenyl acyl CoA thioesterase  Phenyl C40 (RHACOAEP40)
   3 Hydroxyphenylbutanoyl CoA + H2O -> 3 Hydroxyphenylbutanoic acid + CoA + H+  (cytosol)
   Genes: k141_21_47

46. R 3 Hydroxyacid Acyl CoA Synthetase  Phenyl C40 (ACSPHACP40)
   3 Hydroxyphenylbutanoic acid + ATP + CoA -> 3 Hydroxyphenylbutanoyl CoA + AMP + Diphosphate  (cytosol)

47. R  Hydroxyacyl CoANADP oxidoreductase (RHACOARP50)
   3 Oxophenylpentanoyl CoA + H+ + NADPH <-> 3 Hydroxyphenylpentanoyl CoA + NADP+  (cytosol)
   Genes: k141_15_217

48. 3 hydroxyacyl Coa dehydratase   3R  3 hydroxyphenylpentanoyl CoA (RECOAH16)
   3 Hydroxyphenylpentanoyl CoA <-> H2O + Phenyl pent 2 enoyl CoA  (cytosol)

49. R hydroxy phenyl acyl CoA thioesterase  Phenyl C50 (RHACOAEP50)
   3 Hydroxyphenylpentanoyl CoA + H2O -> 3 Hydroxy 5 phenylpentanoic acic + CoA + H+  (cytosol)
   Genes: k141_21_47

50. R 3 Hydroxyacid Acyl CoA Synthetase  Phenyl C50 (ACSPHACP50)
   3 Hydroxy 5 phenylpentanoic acic + ATP + CoA -> 3 Hydroxyphenylpentanoyl CoA + AMP + Diphosphate  (cytosol)

51. R  Hydroxyacyl CoANADP oxidoreductase (RHACOARP60)
   3 Oxophenylhexanoyl CoA + H+ + NADPH <-> 3 Hydroxyphenylhexanoyl CoA + NADP+  (cytosol)
   Genes: k141_15_217

52. 3 hydroxyacyl Coa dehydratase   3R  3 hydroxyphenylhexanoyl CoA (RECOAH15)
   3 Hydroxyphenylhexanoyl CoA <-> H2O + Phenyl hexa 2 enoyl CoA  (cytosol)

53. R hydroxy phenyl acyl CoA thioesterase  Phenyl C60 (RHACOAEP60)
   3 Hydroxyphenylhexanoyl CoA + H2O -> 3 Hydroxy 6 phenylhexanoic acid + CoA + H+  (cytosol)
   Genes: k141_21_47

54. R 3 Hydroxyacid Acyl CoA Synthetase  Phenyl C60 (ACSPHACP60)
   3 Hydroxy 6 phenylhexanoic acid + ATP + CoA -> 3 Hydroxyphenylhexanoyl CoA + AMP + Diphosphate  (cytosol)

55. R  Hydroxyacyl CoANADP oxidoreductase (RHACOARP70)
   3 Oxophenylheptanoyl CoA + H+ + NADPH <-> 3 Hydroxyphenylheptanoyl CoA + NADP+  (cytosol)
   Genes: k141_15_217

56. 3 hydroxyacyl Coa dehydratase   3R  3 hydroxyphenylheptanoyl CoA (RECOAH14)
   3 Hydroxyphenylheptanoyl CoA <-> H2O + Phenyl hepta 2 enoyl CoA  (cytosol)

57. R hydroxy phenyl acyl CoA thioesterase  Phenyl C70 (RHACOAEP70)
   3 Hydroxyphenylheptanoyl CoA + H2O -> 3 Hydroxy 7 phenylheptanoic acid + CoA + H+  (cytosol)
   Genes: k141_21_47

58. R 3 Hydroxyacid Acyl CoA Synthetase  Phenyl C70 (ACSPHACP70)
   3 Hydroxy 7 phenylheptanoic acid + ATP + CoA -> 3 Hydroxyphenylheptanoyl CoA + AMP + Diphosphate  (cytosol)

59. R  Hydroxyacyl CoANADP oxidoreductase (RHACOARP80)
   3 Oxophenyloctanoyl CoA + H+ + NADPH <-> 3 Hydroxyphenyloctanoyl CoA + NADP+  (cytosol)
   Genes: k141_15_217

60. R hydroxy phenyl acyl CoA thioesterase  Phenyl C80 (RHACOAEP80)
   3 Hydroxyphenyloctanoyl CoA + H2O -> 3 Hydroxy 8 phenyloctanoic acid + CoA + H+  (cytosol)
   Genes: k141_21_47

61. R  Hydroxyacyl CoANADP oxidoreductase (RHACOARP90)
   3 Oxophenylnonanoyl CoA + H+ + NADPH <-> 3 Hydroxyphenylnonanoyl CoA + NADP+  (cytosol)
   Genes: k141_15_217

62. 3 hydroxyacyl Coa dehydratase   3R  3 hydroxyphenylnonanoyl CoA (RECOAH12)
   3 Hydroxyphenylnonanoyl CoA <-> H2O + Phenyl nona 2 enoyl CoA  (cytosol)

63. R hydroxy phenyl acyl CoA thioesterase  Phenyl C90 (RHACOAEP90)
   3 Hydroxyphenylnonanoyl CoA + H2O -> 3 Hydroxy 9 phenylnonanoic acid + CoA + H+  (cytosol)
   Genes: k141_21_47

64. R 3 Hydroxyacid Acyl CoA Synthetase  Phenyl C90 (ACSPHACP90)
   3 Hydroxy 9 phenylnonanoic acid + ATP + CoA -> 3 Hydroxyphenylnonanoyl CoA + AMP + Diphosphate  (cytosol)

65. R  Hydroxyacyl CoANADP oxidoreductase (RHACOART60)
   3 Oxo 6 acetylthiohexanoyl CoA + H+ + NADPH <-> 3 Hydroxy 6 acetylthiohexanoyl CoA + NADP+  (cytosol)
   Genes: k141_15_217

66. 3 hydroxyacyl Coa dehydratase   3R  3 hydroxy 6 acetylthiohexanoyl CoA (RECOAH19)
   3 Hydroxy 6 acetylthiohexanoyl CoA <-> 6 acetylthiohex 2 enoyl CoA + H2O  (cytosol)

67. R hydroxy acetylthio acyl CoA thioesterase  Acetylthio C60 (RHACOAET60)
   3 Hydroxy 6 acetylthiohexanoyl CoA + H2O -> 3 Hydroxy 6acetylthiohexanoic acid + CoA + H+  (cytosol)
   Genes: k141_21_47

68. R 3 Hydroxyacid Acyl CoA Synthetase  Acetylthio C60 (ACSPHACT60)
   3 Hydroxy 6acetylthiohexanoic acid + ATP + CoA -> 3 Hydroxy 6 acetylthiohexanoyl CoA + AMP + Diphosphate  (cytosol)

69. R 3 Hydroxyacid Acyl CoA Synthetase  C101 (ACSPHAC101)
   3 Hydroxy 4Z decenic acid + ATP + CoA -> 3 Hydroxy 4Z decenoyl CoA + AMP + Diphosphate  (cytosol)

70. R hydroxy phenyl acyl CoA thioesterase  C101 (RHACOAEP101)
   3 Hydroxy 4Z decenoyl CoA + H2O -> 3 Hydroxy 4Z decenic acid + CoA + H+  (cytosol)
   Genes: k141_21_47

71. R 3 Hydroxyacid Acyl CoA Synthetase  C160 (ACSPHAC160)
   3 Hydroxyhexadecanoic acid + ATP + CoA -> 3 Hydroxyhexadecanoyl CoA + AMP + Diphosphate  (cytosol)

72. R hydroxy acyl CoA thioesterase  C160 (RHACOAE160)
   3 Hydroxyhexadecanoyl CoA + H2O -> 3 Hydroxyhexadecanoic acid + CoA + H+  (cytosol)
   Genes: k141_21_47

73. R 3 Hydroxyacid Acyl CoA Synthetase  Acetylthio C40 (ACSPHACT40)
   3 Hydroxy 4 acetylthiobutanoic acid + ATP + CoA -> 3 Hydroxy 4 acetylthiobutanyl CoA + AMP + Diphosphate  (cytosol)

74. R hydroxy acetylthio acyl CoA thioesterase  Acetylthio C40 (RHACOAET40)
   3 Hydroxy 4 acetylthiobutanyl CoA + H2O -> 3 Hydroxy 4 acetylthiobutanoic acid + CoA + H+  (cytosol)
   Genes: k141_21_47